Cardiolipin Biosynthesis CL(14:0/18:2(9Z,12Z)/16:0/18:2(9Z,12Z)) (SMP0275516)

Organism: Mus musculus
Category: Metabolite Pathway / Metabolic

Summary
Cardiolipin (CL) is an important component of the inner mitochondrial membrane where it constitutes about 20% of the total lipid composition. It is essential for the optimal function of numerous enzymes that are involved in mitochondrial energy metabolism (Wikipedia). Cardiolipin biosynthesis occurs mainly in the mitochondria, but there also exists an alternative synthesis route for CDP-diacylglycerol that takes place in the endoplasmic reticulum. This second route may supplement this pathway. All membrane-localized enzymes are coloured dark green in the image. First, dihydroxyacetone phosphate (or glycerone phosphate) from glycolysis is used by the cytosolic enzyme glycerol-3-phosphate dehydrogenase [NAD(+)] to synthesize sn-glycerol 3-phosphate. Second, the mitochondrial outer membrane enzyme glycerol-3-phosphate acyltransferase esterifies an acyl-group to the sn-1 position of sn-glycerol 3-phosphate to form 1-acyl-sn-glycerol 3-phosphate (lysophosphatidic acid or LPA). Third, the enzyme 1-acyl-sn-glycerol-3-phosphate acyltransferase converts LPA into phosphatidic acid (PA or 1,2-diacyl-sn-glycerol 3-phosphate) by esterifying an acyl-group to the sn-2 position of the glycerol backbone. PA is then transferred to the inner mitochondrial membrane to continue cardiolipin synthesis. Fourth, magnesium-dependent phosphatidate cytidylyltransferase catalyzes the conversion of PA into CDP-diacylglycerol. Fifth, CDP-diacylglycerol--glycerol-3-phosphate 3-phosphatidyltransferase synthesizes phosphatidylglycerophosphate (PGP). Sixth, phosphatidylglycerophosphatase and protein-tyrosine phosphatase dephosphorylates PGP to form phosphatidylglycerol (PG). Last, cardiolipin synthase catalyzes the synthesis of cardiolipin by transferring a phosphatidyl group from a second CDP-diacylglycerol to PG. It requires a divalent metal cation cofactor.

References
PMID 3027100, PMID 3755721, PMID 3015943, PMID 1721057, PMID 16682971, PMID 16141072